Biosynthesis of unsaturated fatty acids - Rhodococcus sp. W8901
KEGG pathway rhwq01040
Organism: Rhodococcus sp. W8901 (Prokaryotes > Bacteria > Actinomycetota > Rhodococcus)
The steps and any description are KEGG's general ones. This genome's genes are matched to them by orthology.
Only part of this genome's gene assignments is listed here.
Class: Metabolism > Lipid metabolism

Reactions
Links Stearoyl-CoA and Oleoyl-CoA. Stearoyl-CoA + NADPH + H+ + Oxygen <=> Oleoyl-CoA + NADP+ + 2 H2O (R12048, EC 1.14.19.-). Catalysed by NADPH-dependent stearoyl-CoA 9-desaturase: HUN07_19125, HUN07_19130.
